One subsystem of ModelinRefCondition_3mop_c (bgoli/cbmpy-dev), a genome-scale metabolic model of an organism or community that the file does not name: 67 reactions.
The model file names no subsystems; reactions are grouped by the subsystem or pathway that their identifiers have in BiGG, VMH, KEGG or MetaCyc, so a group may be only a fragment of its pathway.

1. thiamine kinase, EC 2.7.1.89
   ATP + Thiamin -> ADP + H+ + Thiamin monophosphate  (cytosol)

2. 4-amino-4-deoxychorismate synthase, EC 2.6.1.85
   L-Glutamine + chorismate -> L-Glutamate + 4-amino-4-deoxychorismate  (cytosol)

3. 4-aminobenzoate synthase, EC 4.1.3.38
   4-amino-4-deoxychorismate -> H+ + Pyruvate + 4-Aminobenzoate  (cytosol)

4. 1-deoxy-D-xylulose 5-phosphate synthase, EC 2.2.1.7
   H+ + Pyruvate + Glyceraldehyde 3-phosphate -> CO2 + 1-deoxy-D-xylulose 5-phosphate  (cytosol)

5. thiazole phosphate synthesis
   ATP + L-Cysteine + 1-deoxy-D-xylulose 5-phosphate + L-Tyrosine -> H+ + CO2 + H2O + Diphosphate + AMP + L-Alanine + 4-Hydroxy-benzyl alcohol + 4-Methyl-5-(2-phosphoethyl)-thiazole  (cytosol)

6. thiamine-phosphate diphosphorylase, EC 2.5.1.3
   H+ + 4-Methyl-5-(2-phosphoethyl)-thiazole + 2-Methyl-4-amino-5-hydroxymethylpyrimidine diphosphate -> Diphosphate + Thiamin monophosphate  (cytosol)

7. 8-amino-7-oxononanoate synthase, EC 2.3.1.47
   H+ + L-Alanine + Pimeloyl-CoA <-> CO2 + CoA + 8-Amino-7-oxononanoate  (cytosol)

8. Pyridoxine 5'-phosphate synthase
   NAD+ + 1-deoxy-D-xylulose 5-phosphate + O-Phospho-4-hydroxy-L-threonine -> H+ + NADH + CO2 + 2 H2O + Phosphate + Pyridoxine 5'-phosphate  (cytosol)

9. 1-deoxy-D-xylulose reductoisomerase, EC 1.1.1.267
   H+ + NADPH + 1-deoxy-D-xylulose 5-phosphate -> NADP+ + 2-C-methyl-D-erythritol 4-phosphate  (cytosol)

10. 2-C-methyl-D-erythritol 4-phosphate cytidylyltransferase, EC 2.7.7.60
   H+ + CTP + 2-C-methyl-D-erythritol 4-phosphate -> Diphosphate + 4-(cytidine 5'-diphospho)-2-C-methyl-D-erythritol  (cytosol)

11. 4-(cytidine 5'-diphospho)-2-C-methyl-D-erythritol kinase, EC 2.7.1.148
   ATP + 4-(cytidine 5'-diphospho)-2-C-methyl-D-erythritol -> ADP + H+ + 2-phospho-4-(cytidine 5'-diphospho)-2-C-methyl-D-erythritol  (cytosol)

12. 2-C-methyl-D-erythritol 2,4-cyclodiphosphate synthase, EC 4.6.1.12
   2-phospho-4-(cytidine 5'-diphospho)-2-C-methyl-D-erythritol -> CMP + 2-C-methyl-D-erythritol 2,4-cyclodiphosphate  (cytosol)

13. Glutamyl-tRNA synthetase, EC 6.1.1, 6.1.1.17, 6.1.1.24
   ATP + L-Glutamate + tRNA (Glu) -> Diphosphate + AMP + L-Glutamyl-tRNA(Glu)  (cytosol)

14. glutamyl-tRNA reductase, EC 1.2.1.70
   H+ + NADPH + L-Glutamyl-tRNA(Glu) -> NADP+ + L-Glutamate 1-semialdehyde + tRNA (Glu)  (cytosol)

15. gamma-glutamylcysteine synthetase, EC 6.3.2.2
   ATP + L-Glutamate + L-Cysteine -> ADP + H+ + Phosphate + gamma-L-Glutamyl-L-cysteine  (cytosol)

16. glutathione synthetase, EC 6.3.2.3
   ATP + Glycine + gamma-L-Glutamyl-L-cysteine -> ADP + H+ + Phosphate + Reduced glutathione  (cytosol)

17. dihydrofolate synthase, EC 6.3.2.12, 6.3.2.17
   ATP + L-Glutamate + Dihydropteroate -> ADP + H+ + Phosphate + 7,8-Dihydrofolate  (cytosol)

18. dihydrofolate reductase, EC 1.5.1.3
   H+ + NADPH + 7,8-Dihydrofolate <-> NADP+ + 5,6,7,8-Tetrahydrofolate  (cytosol)

19. aspartate 1-decarboxylase, EC 4.1.1.11, 4.1.1.15
   H+ + L-Aspartate -> CO2 + beta-Alanine  (cytosol)

20. pantothenate synthase, EC 6.3.2.1
   ATP + beta-Alanine + (R)-Pantoate -> H+ + Diphosphate + AMP + (R)-Pantothenate  (cytosol)

21. pantothenate kinase, EC 2.7.1.33
   ATP + (R)-Pantothenate -> ADP + H+ + D-4'-Phosphopantothenate  (cytosol)

22. dephospho-CoA kinase, EC 2.7.1.24
   ATP + Dephospho-CoA -> ADP + H+ + CoA  (cytosol)

23. isochorismate synthase, EC 5.4.4.2
   chorismate <-> Isochorismate  (cytosol)

24. 2-succinyl-6-hydroxy-2,4-cyclohexadiene 1-carboxylate synthase
   Isochorismate + Succinate semialdehyde-thiamin diphosphate anion -> Pyruvate + Thiamine diphosphate + 2-Succinyl-6-hydroxy-2,4-cyclohexadiene-1-carboxylate  (cytosol)

25. O-succinylbenzoate-CoA synthase, EC 4.2.1.113
   2-Succinyl-6-hydroxy-2,4-cyclohexadiene-1-carboxylate -> H2O + o-Succinylbenzoate  (cytosol)

26. o-succinylbenzoate-CoA ligase, EC 6.2.1.26
   ATP + CoA + o-Succinylbenzoate -> Diphosphate + AMP + O-Succinylbenzoyl-CoA  (cytosol)

27. naphthoate synthase, EC 4.1.3.36
   O-Succinylbenzoyl-CoA -> CoA + 1,4-Dihydroxy-2-naphthoate  (cytosol)

28. 2-oxoglutarate decarboxylase, EC 4.1.1.71
   H+ + 2-Oxoglutarate + Thiamine diphosphate -> CO2 + Succinate semialdehyde-thiamin diphosphate anion  (cytosol)

29. nicotinamide-nucleotide adenylyltransferase, EC 2.7.7.1, 2.7.7.18
   ATP + H+ + NMN -> NAD+ + Diphosphate  (cytosol)

30. Biotin synthase, EC 2.8.1.6
   S-Adenosyl-L-methionine + Dethiobiotin + Sulfur -> H+ + Biotin + 5'-Deoxyadenosine + L-Methionine  (cytosol)

31. isopentenyl-diphosphate D-isomerase, EC 5.3.3.2
   Isopentenyl diphosphate <-> Dimethylallyl diphosphate  (cytosol)

32. dimethylallyltranstransferase, EC 2.5.1.1
   Dimethylallyl diphosphate + Isopentenyl diphosphate -> Diphosphate + Geranyl diphosphate  (cytosol)

33. geranyltranstransferase, EC 2.5.1.10
   Isopentenyl diphosphate + Geranyl diphosphate -> Diphosphate + Farnesyl diphosphate  (cytosol)

34. Heme O synthase, EC 2.5.1.-
   H2O + Protoheme + Farnesyl diphosphate -> Diphosphate + Heme O  (cytosol)

35. Heme A synthase, EC 1.3
   H2O + Heme O -> 4 H+ + Heme A  (cytosol)

36. Adenosyl cobinamide phosphate guanyltransferase, EC 2.7.7.62
   H+ + Adenosyl cobinamide phosphate + GTP -> Adenosine-GDP-cobinamide + Diphosphate  (cytosol)

37. Adenosylcobalamin 5'-phosphate synthase, EC 2.7.8.26
   Adenosine-GDP-cobinamide + N1-(alpha-D-ribosyl)-5,6-dimethylbenzimidazole -> H+ + Adenosylcobalamin + GMP  (cytosol)

38. NAD nucleosidase, EC 3.2.2.5, 3.2.2.6, 3.5.1.-
   NAD+ + H2O -> H+ + ADPribose + Nicotinamide  (cytosol)

39. L-aspartate oxidase, EC 1.4.3.16
   O2 + L-Aspartate -> H+ + Hydrogen peroxide + Iminoaspartate  (cytosol)

40. quinolinate synthase, EC 2.5.1.72
   Iminoaspartate + Dihydroxyacetone phosphate -> 2 H2O + Phosphate + Quinolinate  (cytosol)

41. nicotinate-nucleotide diphosphorylase (carboxylating), EC 2.4.2.19
   2 H+ + 5-Phospho-alpha-D-ribose 1-diphosphate + Quinolinate -> CO2 + Diphosphate + Nicotinate D-ribonucleotide  (cytosol)

42. 5-amino-6-(5-phosphoribosylamino)uracil reductase, EC 1.1.1.193
   H+ + NADPH + 5-Amino-6-(5'-phosphoribosylamino)uracil -> NADP+ + 5-Amino-6-(5'-phosphoribitylamino)uracil  (cytosol)

43. pyrimidine phosphatase, EC 3.1.3.-, 3.1.3.104
   H2O + 5-Amino-6-(5'-phosphoribitylamino)uracil -> Phosphate + 4-(1-D-Ribitylamino)-5-aminouracil  (cytosol)

44. riboflavin synthase, EC 2.5.1.78, 2.5.1.9
   3,4-dihydroxy-2-butanone 4-phosphate + 4-(1-D-Ribitylamino)-5-aminouracil -> 2 H2O + Phosphate + 6,7-Dimethyl-8-(1-D-ribityl)lumazine  (cytosol)

45. riboflavin synthase(b), EC 2.5.1.9
   2 6,7-Dimethyl-8-(1-D-ribityl)lumazine -> Riboflavin + 4-(1-D-Ribitylamino)-5-aminouracil  (cytosol)

46. riboflavin kinase, EC 2.7.1.26
   ATP + Riboflavin -> ADP + H+ + FMN  (cytosol)

47. FMN adenylyltransferase, EC 2.7.7.2
   ATP + H+ + FMN -> Diphosphate + FAD  (cytosol)

48. 3,4-Dihydroxy-2-butanone-4-phosphate synthase, EC 4.1.99.12
   D-Ribulose 5-phosphate -> H+ + 3,4-dihydroxy-2-butanone 4-phosphate + Formate  (cytosol)

49. phosphopantothenoylcysteine decarboxylase, EC 4.1.1.36
   H+ + N-((R)-4-Phosphopantothenoyl)-L-cysteine -> CO2 + Pantetheine 4'-phosphate  (cytosol)

50. 3-methyl-2-oxobutanoate hydroxymethyltransferase, EC 2.1.2.11
   H2O + 3-Methyl-2-oxobutanoate + 5,10-Methylenetetrahydrofolate -> 5,6,7,8-Tetrahydrofolate + 2-Dehydropantoate  (cytosol)

51. 2-dehydropantoate 2-reductase, EC 1.1.1.169
   H+ + NADPH + 2-Dehydropantoate -> NADP+ + (R)-Pantoate  (cytosol)

52. porphobilinogen synthase, EC 4.2.1.24
   2 5-Amino-4-oxopentanoate -> H+ + 2 H2O + Porphobilinogen  (cytosol)

53. hydroxymethylbilane synthase, EC 2.5.1.61, 4.3.1.8
   H2O + 4 Porphobilinogen -> 4 Ammonium + Hydroxymethylbilane  (cytosol)

54. uroporphyrinogen-III synthase, EC 4.2.1.75
   Hydroxymethylbilane -> H2O + Uroporphyrinogen III  (cytosol)

55. uroporphyrinogen methyltransferase, EC 2.1.1.107
   2 S-Adenosyl-L-methionine + Uroporphyrinogen III -> H+ + 2 S-Adenosyl-L-homocysteine + dihydrosirohydrochlorin  (cytosol)

56. uroporphyrinogen decarboxylase (uroporphyrinogen III), EC 4.1.1.37
   4 H+ + Uroporphyrinogen III -> 4 CO2 + Coproporphyrinogen III  (cytosol)

57. coproporphyrinogen oxidase (O2 required), EC 1.3.3.3
   2 H+ + O2 + Coproporphyrinogen III -> 2 CO2 + 2 H2O + Protoporphyrinogen IX  (cytosol)

58. protoporphyrinogen oxidase (aerobic), EC 1.3.3.4
   1.5 O2 + Protoporphyrinogen IX -> 3 H2O + Protoporphyrin  (cytosol)

59. Ferrochelatase, EC 4.99.1.1
   Fe2+ + Protoporphyrin -> 2 H+ + Protoheme  (cytosol)

60. Oxygen Independent coproporphyrinogen-III oxidase, EC 1.3.98.3, 1.3.99.22
   2 S-Adenosyl-L-methionine + Coproporphyrinogen III -> 2 CO2 + 2 5'-Deoxyadenosine + 2 L-Methionine + Protoporphyrinogen IX  (cytosol)

61. pyridoxamine 5'-phosphate oxidase, EC 1.4.3.5
   O2 + H2O + Pyridoxamine 5'-phosphate -> Ammonium + Hydrogen peroxide + Pyridoxal 5'-phosphate  (cytosol)

62. Octaprenyl-hydroxybenzoate decarboxylase, EC 4.1.1.98
   H+ + 3-Octaprenyl-4-hydroxybenzoate -> CO2 + 2-Octaprenylphenol  (cytosol)

63. NAD kinase, EC 2.7.1.23
   ATP + NAD+ -> ADP + H+ + NADP+  (cytosol)

64. adenosylcobyric acid synthase (glutamine-hydrolysing), EC 6.3.5.10
   4 ATP + 4 H2O + Adenosyl cobyrinate diamide + 4 L-Glutamine -> 4 ADP + 4 H+ + 4 Phosphate + 4 L-Glutamate + Adenosyl cobyrinate hexaamide, Adenosylcobyric acid  (cytosol)

65. GTP cyclohydrolase I, EC 3.5.4.16
   H2O + GTP -> H+ + Formate + 2-Amino-4-hydroxy-6-(erythro-1,2,3-trihydroxypropyl)dihydropteridine triphosphate  (cytosol)

66. Dihydroneopterin triphosphate pyrophosphatase, EC 3.6.1.67
   H2O + 2-Amino-4-hydroxy-6-(erythro-1,2,3-trihydroxypropyl)dihydropteridine triphosphate -> H+ + Diphosphate + Dihydroneopterin monophosphate  (cytosol)

67. Dihydroneopterin monophosphate dephosphorylase, EC 3.6.1, 3.6.1.-
   H2O + Dihydroneopterin monophosphate -> Phosphate + Dihydroneopterin  (cytosol)

Subsystem: Cofactor and Prosthetic Group Biosynthesis